Cysteine and methionine metabolism in Intestinibacter bartlettii
Subsystem of Clostridium_bartlettii (ChildrenGutMicrobialGEMs), a genome-scale metabolic model of Intestinibacter bartlettii. It holds 11 reactions.

1. O-Acetyl-L-homoserine acetate-lyase (adding methanethiol) (rxn06078), EC 2.5.1.49
   O-Acetyl-L-homoserine + H2S2O3 + trdrd → Acetate + trdox + Homocysteine + Sulfite  (cyrosol)

2. 5-Methyltetrahydrofolate:L-homocysteine S-methyltransferase (rxn00693), EC 2.1.1.13
   Homocysteine + 5-Methyltetrahydrofolate ⇌ L-Methionine + Tetrahydrofolate  (cyrosol)

3. ATP:L-methione S-adenosyltransferase (rxn00126), EC 2.5.1.6
   ATP + H2O + L-Methionine → Phosphate + PPi + S-Adenosyl-L-methionine  (cyrosol)

4. O-Acetyl-L-homoserine acetate-lyase (adding methanethiol) (rxn00952), EC 2.5.1.49
   O-Acetyl-L-homoserine + H2S → H+ + Acetate + Homocysteine  (cyrosol)

5. S-Adenosyl-L-homocysteine homocysteinylribohydrolase (rxn00143), EC 3.2.2.9
   H2O + S-Adenosyl-homocysteine ⇌ Adenine + S-Ribosylhomocysteine  (cyrosol)

6. Methylthioadenosine methylthioribohydrolase (rxn01021), EC 3.2.2.16
   H2O + 5-Methylthioadenosine ⇌ Adenine + 5-Methylthio-D-ribose  (cyrosol)

7. Succinyl-CoA:L-homoserine O-succinyltransferase (rxn01304), EC 2.3.1.46
   L-Homoserine + Succinyl-CoA → CoA + O-Succinyl-L-homoserine  (cyrosol)

8. O-Succinyl-L-homoserine succinate-lyase (adding cysteine) (rxn05957), EC 2.5.1.-
   H2S + O-Succinyl-L-homoserine → H+ + Homocysteine + Succinate  (cyrosol)

9. serine O-acetyltransferase (rxn00423), EC 2.3.1.30
   Acetyl-CoA + L-Serine → CoA + O-Acetyl-L-serine  (cyrosol)

10. O3-Acetyl-L-serine acetate-lyase (adding hydrogen sulfide) (rxn00649), EC 2.5.1.47
   H2S + O-Acetyl-L-serine → H+ + Acetate + L-Cysteine  (cyrosol)

11. S-Adenosyl-L-homocysteine hydrolase (rxn00141), EC 3.3.1.1
   H2O + S-Adenosyl-homocysteine → Homocysteine + Adenosine  (cyrosol)
   Genes: unknown gene